One subsystem of Gut microbiome atlas model msp_0359, a genome-scale metabolic model of Mitsuokella jalaludinii (metagenomic species pangenome msp_0359): 12 reactions.
The model file names no subsystems; reactions are grouped by the subsystem or pathway that their identifiers have in BiGG, VMH, KEGG or MetaCyc, so a group may be only a fragment of its pathway.

reaction | equation | compartment | EC | gene rule | PMID
ATP:D-ribose 5-phosphotransferase | ATP + D-Ribose → ADP + ribose-5-phosphate | cytosol | 2.7.1.15 | - | -
ATP:D-ribose-5-phosphate pyrophosphotransferase | ATP + ribose-5-phosphate → AMP + PRPP | cytosol | 2.7.6.1 | - | -
D-Ribose-5-phosphate ketol-isomerase | ribose-5-phosphate ⇌ D-Ribulose5-phosphate | cytosol | 5.3.1.6 | - | -
D-Ribulose-5-phosphate 3-epimerase | D-Ribulose5-phosphate ⇌ D-Xylulose5-phosphate | cytosol | 5.1.3.1 | - | -
D-Ribose 1,5-phosphomutase | Ribose 1-phosphate ⇌ ribose-5-phosphate | cytosol | 5.4.2.2, 5.4.2.7 | - | -
ATP:D-Gluconate 6-phosphotransferase | ATP + GLCN → ADP + 6-Phospho-D-gluconate | cytosol | 2.7.1.12 | - | -
6-Phospho-D-glucono-1,5-lactone lactonohydrolase | H2O + 6-phospho-D-glucono-1-5-lactone → H+ + 6-Phospho-D-gluconate | cytosol | 3.1.1.31 | - | -
2-Deoxy-D-ribose 1-phosphate 1,5-phosphomutase | deoxyribose-1-phosphate ⇌ deoxyribose-5-phosphate | cytosol | 5.4.2.7 | - | -
2-Deoxy-D-ribose-5-phosphate acetaldehyde-lyase | deoxyribose-5-phosphate ⇌ Acetaldehyde + Glyceraldehyde3-phosphate | cytosol | 4.1.2.4 | - | -
Sedoheptulose-7-phosphate:D-glyceraldehyde-3-phosphate | Glyceraldehyde3-phosphate + Sedoheptulose7-phosphate → ribose-5-phosphate + D-Xylulose5-phosphate | cytosol | 2.2.1.1 | - | -
Deoxyribokinase | ADP + deoxyribose-5-phosphate ⇌ ATP + Thyminose | cytosol | 2.7.1.15 | - | -
glycerate kinase | ATP + Glycerate → ADP + 2-Phospho-D-glycerate | cytosol | 2.7.1.31 | - | -

Subsystem: Pentose phosphate pathway